One subsystem of Lactobacillus brevis strain DPC 6108 (Tjmoutinho/Lactobacillus), a genome-scale metabolic model of Levilactobacillus brevis: 11 reactions and 14 genes.
The model file names no subsystems; reactions are grouped by the subsystem or pathway that their identifiers have in BiGG, VMH, KEGG or MetaCyc, so a group may be only a fragment of its pathway.

- H2O + NADP + 4-Oxobutanoate => NADPH + Succinate + 2 H+ in the cytosol. Succinate-semialdehyde:NADP+ oxidoreductase (EC 1.2.1.16, 1.2.1.79), encoded by 1580__SBML_DOTWSBML_DOT__peg_._1232 or 1580__SBML_DOTWSBML_DOT__peg_._1332.
- H2O + N-Acetyl-L-aspartate <=> Acetate + L-Aspartate in the cytosol. N-Acetyl-L-aspartate amidohydrolase (EC 3.5.1.15), encoded by 1580__SBML_DOTWSBML_DOT__peg_._1251.
- H2O + ATP + L-Aspartate + L-Glutamine => PPi + AMP + L-Glutamate + 2 H+ + L-Asparagine in the cytosol. L-aspartate:L-glutamine amido-ligase (AMP-forming) (EC 6.3.5.4), encoded by 1580__SBML_DOTWSBML_DOT__peg_._2465.
- ATP + NH3 + L-Glutamate => ADP + Phosphate + L-Glutamine + H+ in the cytosol. L-Glutamate:ammonia ligase (ADP-forming) (EC 6.3.1.2), encoded by 1580__SBML_DOTWSBML_DOT__peg_._2056.
- 2-Oxoglutarate + L-Aspartate <=> L-Glutamate + Oxaloacetate in the cytosol. L-Aspartate:2-oxoglutarate aminotransferase (EC 2.6.1.1), encoded by 1580__SBML_DOTWSBML_DOT__peg_._2194 or 1580__SBML_DOTWSBML_DOT__peg_._603.
- L-Glutamate + H+ => CO2 + GABA in the cytosol. L-glutamate 1-carboxy-lyase (4-aminobutanoate-forming) (EC 4.1.1.15), encoded by 1580__SBML_DOTWSBML_DOT__peg_._1070 or 1580__SBML_DOTWSBML_DOT__peg_._2817 or 1580__SBML_DOTWSBML_DOT__peg_._424.
- H2O + L-Asparagine => NH3 + L-Aspartate in the cytosol. L-Asparagine amidohydrolase (EC 3.5.1.1, 3.5.1.38), encoded by 1580__SBML_DOTWSBML_DOT__peg_._413.
- ATP + NH3 + L-Aspartate => PPi + AMP + 2 H+ + L-Asparagine in the cytosol. L-Aspartate:ammonia ligase (AMP-forming) (EC 6.3.1.1, 6.3.5.4), encoded by 1580__SBML_DOTWSBML_DOT__peg_._215.
- H2O + NAD + 4-Oxobutanoate => NADH + Succinate + 2 H+ in the cytosol. Succinate-semialdehyde:NAD+ oxidoreductase (EC 1.2.1.16, 1.2.1.24), encoded by 1580__SBML_DOTWSBML_DOT__peg_._1232 or 1580__SBML_DOTWSBML_DOT__peg_._1332.
- H2O + 2 ATP + CO2 + NH3 <=> 2 ADP + Phosphate + 3 H+ + Carbamoylphosphate in the cytosol. Carbon-dioxide:ammonia ligase (ADP-forming,carbamate-phosphorylating) (EC 6.3.4.16, 6.3.4.16-), encoded by 1580__SBML_DOTWSBML_DOT__peg_._1510.
- H2O + NAD + L-Alanine <=> NADH + NH3 + Pyruvate + H+ in the cytosol. L-Alanine:NAD+ oxidoreductase (deaminating) (EC 1.4.1.1), encoded by 1580__SBML_DOTWSBML_DOT__peg_._1991.

Subsystem: Alanine, aspartate and glutamate metabolism